Lactobacillus crustorum strain MN047 (Tjmoutinho/Lactobacillus): Amino sugar and nucleotide sugar metabolism
Organism: Companilactobacillus crustorum
10 reactions and 9 genes.
The model file names no subsystems; reactions are grouped by the subsystem or pathway that their identifiers have in BiGG, VMH, KEGG or MetaCyc, so a group may be only a fragment of its pathway.

reaction | equation | compartment | EC | gene rule | PMID
CDP-3,6-dideoxy-D-glucose 2-epimerase | CDPparatose <=> CDPtyvelose | cytosol | 5.1.3.10 | 392416_._4_._peg_._1693 | -
UDP-N-acetylmuramate:NADP+ oxidoreductase | NADP + UDP-MurNAc <=> NADPH + H+ + UDP-N-acetylglucosamine enolpyruvate | cytosol | 1.1.1.158, 1.3.1.98 | 392416_._4_._peg_._626 | -
Phosphoenolpyruvate:UDP-N-acetyl-D-glucosamine 1-carboxyvinyl-transferase | UDP-N-acetylglucosamine + Phosphoenolpyruvate <=> Phosphate + UDP-N-acetylglucosamine enolpyruvate | cytosol | 2.5.1.7 | 392416_._4_._peg_._1330 or 392416_._4_._peg_._390 | -
Acetyl-CoA:D-glucosamine-1-phosphate N-acetyltransferase | Acetyl-CoA + D-Glucosamine1-phosphate => CoA + H+ + N-Acetyl-D-glucosamine1-phosphate | cytosol | 2.3.1.157 | 392416_._4_._peg_._374 and 392416_._4_._peg_._374 | -
UTP:N-acetyl-alpha-D-glucosamine-1-phosphate uridylyltransferase | UTP + N-Acetyl-D-glucosamine1-phosphate <=> PPi + UDP-N-acetylglucosamine | cytosol | 2.7.7.23 | 392416_._4_._peg_._374 and 392416_._4_._peg_._374 | -
UDP-N-acetyl-D-glucosamine 2-epimerase | H2O + UDP-N-acetylglucosamine => UDP + N-Acetyl-D-mannosamine | cytosol | 3.2.1.183, 5.1.3.14 | 392416_._4_._peg_._1693 | -
UDP-N-acetyl-D-glucosamine 4-epimerase | UDP-N-acetylglucosamine <=> UDP-N-acetyl-D-galactosamine | cytosol | 5.1.3.2, 5.1.3.7 | 392416_._4_._peg_._911 | -
UDP-N-acetyl-D-glucosamine 2-epimerase | UDP-N-acetylglucosamine <=> UDP-N-acetyl-D-mannosamine | cytosol | 5.1.3.14 | 392416_._4_._peg_._1693 | -
D-Glucosamine 1-phosphate 1,6-phosphomutase | D-Glucosamine1-phosphate <=> D-Glucosamine phosphate | cytosol | 5.4.2.10 | 392416_._4_._peg_._1530 or 392416_._4_._peg_._630 | -
D-glucosamine-6-phosphate aminohydrolase (ketol isomerizing) | H2O + D-Glucosamine phosphate => NH3 + D-fructose-6-phosphate | cytosol | 3.5.99.6 | 392416_._4_._peg_._19 | -